Carbon fixation in photosynthetic organisms in Streptobacillus moniliformis DSM 12112
Subsystem of 519441.6 (emmamglass/PATHGENN), a genome-scale metabolic model of Streptobacillus moniliformis DSM 12112. It holds 3 reactions and 6 genes.
The model file names no subsystems; reactions are grouped by the subsystem or pathway that their identifiers have in BiGG, VMH, KEGG or MetaCyc, so a group may be only a fragment of its pathway.
Gene identifiers with a prefix, such as apv:Apar_0129, appear to be sequence matches in KEGG and can belong to other species.

1. Transketolase, Putative (rxn31366_c), EC 2.2.1.1
   D-fructose-6-phosphate + Glyceraldehyde3-phosphate ⇌ D-Erythrose4-phosphate + D-Xylulose5-phosphate  (cytosol)
   Genes: apv:Apar_0129 or smf:Smon_1381 or smf:Smon_1382 or smf:Smon_1146 or smf:Smon_1147

2. Sedoheptulose 1,7-Bisphosphate D-Glyceraldehyde-3-Phosphate-Lyase (rxn31868_c), EC 4.1.2.-, 4.1.2.13
   Glycerone-phosphate + D-Erythrose4-phosphate ⇌ Sedoheptulose 1,7-bisphosphate  (cytosol)
   Genes: smf:Smon_0035

3. Sedoheptulose 1,7-bisphosphate 1-phosphohydrolase (rxn01345_c), EC 3.1.3.11, 3.1.3.37
   H2O + Sedoheptulose 1,7-bisphosphate → Phosphate + Sedoheptulose7-phosphate  (cytosol)